One subsystem of 6C06 (sirno/niche_expansion_data), a genome-scale metabolic model of an organism or community that the file does not name: 220 reactions and 10 genes (part 1 of 2).
The model file names no subsystems; reactions are grouped by the subsystem or pathway that their identifiers have in BiGG, VMH, KEGG or MetaCyc, so a group may be only a fragment of its pathway.

- (R)-Propane-1,2-diol [extracellular space] <-> (R)-Propane-1,2-diol [periplasm]. (R)-Propane-1,2-diol transport via diffusion (extracellular to periplasm), encoded by SEED_fig_67572_6_peg_1828 or SEED_fig_67572_6_peg_3121.
- (S)-Propane-1,2-diol [extracellular space] <-> (S)-Propane-1,2-diol [periplasm]. (S)-Propane-1,2-diol transport via diffusion (extracellular to periplasm), encoded by SEED_fig_67572_6_peg_1828 or SEED_fig_67572_6_peg_3121.
- 2',3'-Cyclic AMP [extracellular space] <-> 2',3'-Cyclic AMP [periplasm]. 23cAMP transport via diffusion (extracellular to periplasm), encoded by SEED_fig_67572_6_peg_1828 or SEED_fig_67572_6_peg_3121 or SEED_fig_67572_6_peg_771.
- 2',3'-Cyclic CMP [extracellular space] <-> 2',3'-Cyclic CMP [periplasm]. 23cCMP transport via diffusion (extracellular to periplasm), encoded by SEED_fig_67572_6_peg_1828 or SEED_fig_67572_6_peg_3121 or SEED_fig_67572_6_peg_771.
- 2',3'-Cyclic GMP [extracellular space] <-> 2',3'-Cyclic GMP [periplasm]. 23cGMP transport via diffusion (extracellular to periplasm), encoded by SEED_fig_67572_6_peg_1828 or SEED_fig_67572_6_peg_3121 or SEED_fig_67572_6_peg_771.
- 2',3'-Cyclic UMP [extracellular space] <-> 2',3'-Cyclic UMP [periplasm]. 23cUMP transport via diffusion (extracellular to periplasm), encoded by SEED_fig_67572_6_peg_1828 or SEED_fig_67572_6_peg_3121 or SEED_fig_67572_6_peg_771.
- 3,4-Dihydroxyphenylacetaldehyde [extracellular space] <-> 3,4-Dihydroxyphenylacetaldehyde [periplasm]. Dihydroxyphenylacetaldehyde transport via diffusion (extracellular to periplasm), encoded by SEED_fig_67572_6_peg_1828 or SEED_fig_67572_6_peg_3121 or SEED_fig_67572_6_peg_771.
- 3'-AMP [extracellular space] <-> 3'-AMP [periplasm]. 3AMP transport via diffusion (extracellular to periplasm), encoded by SEED_fig_67572_6_peg_1828 or SEED_fig_67572_6_peg_3121 or SEED_fig_67572_6_peg_771.
- 3'-cmp [extracellular space] <-> 3'-cmp [periplasm]. 3CMP transport via diffusion (extracellular to periplasm), encoded by SEED_fig_67572_6_peg_1828 or SEED_fig_67572_6_peg_3121 or SEED_fig_67572_6_peg_771.
- 3'-GMP [extracellular space] <-> 3'-GMP [periplasm]. 3GMP transport via diffusion (extracellular to periplasm), encoded by SEED_fig_67572_6_peg_1828 or SEED_fig_67572_6_peg_3121 or SEED_fig_67572_6_peg_771.
- 3 Hydroxyphenylacetic acid [extracellular space] <-> 3 Hydroxyphenylacetic acid [periplasm]. 3 hydroxyphenylacetic acid transport via diffusion extracellular to periplasm, encoded by SEED_fig_67572_6_peg_1828 or SEED_fig_67572_6_peg_3121.
- L-alanine-D-glutamate-meso-2,6-diaminoheptanedioate [extracellular space] <-> L-alanine-D-glutamate-meso-2,6-diaminoheptanedioate [periplasm]. LalaDgluMdap (tripeptide) transport via diffusion (extracellular to periplasm), encoded by SEED_fig_67572_6_peg_1828 or SEED_fig_67572_6_peg_3121 or SEED_fig_67572_6_peg_771.
- 3'-UMP [extracellular space] <-> 3'-UMP [periplasm]. 3UMP transport via diffusion (extracellular to periplasm), encoded by SEED_fig_67572_6_peg_1828 or SEED_fig_67572_6_peg_3121 or SEED_fig_67572_6_peg_771.
- 4-Hydroxy-benzyl alcohol [extracellular space] <-> 4-Hydroxy-benzyl alcohol [periplasm]. 4-hydroxy-benzyl alcohol transport via diffusion (extracellular to periplasm), encoded by SEED_fig_67572_6_peg_1998 or SEED_fig_67572_6_peg_491.
- L-alanine-D-glutamate-meso-2,6-diaminoheptanedioate-D-alanine [extracellular space] <-> L-alanine-D-glutamate-meso-2,6-diaminoheptanedioate-D-alanine [periplasm]. LalaDgluMdapDala (pentapeptide) transport via diffusion (extracellular to periplasm), encoded by SEED_fig_67572_6_peg_1828 or SEED_fig_67572_6_peg_3121 or SEED_fig_67572_6_peg_771.
- 5-Dehydro-D-gluconate [extracellular space] <-> 5-Dehydro-D-gluconate [periplasm]. 5-Dehydro-D-gluconate transport via diffusion (extracellular to periplasm), encoded by SEED_fig_67572_6_peg_1828 or SEED_fig_67572_6_peg_3121 or SEED_fig_67572_6_peg_771.
- 5-Methylthio-D-ribose [extracellular space] <-> 5-Methylthio-D-ribose [periplasm]. 5-Methylthio-D-ribose transport via proton diffusion (extracellular to periplasm), encoded by SEED_fig_67572_6_peg_1828 or SEED_fig_67572_6_peg_3121.
- 4-Aminobutanoate [extracellular space] <-> 4-Aminobutanoate [periplasm]. 4-aminobutyrate transport via diffusion (extracellular to periplasm), encoded by SEED_fig_67572_6_peg_1828 or SEED_fig_67572_6_peg_3121 or SEED_fig_67572_6_peg_771.
- Acetoacetate [extracellular space] <-> Acetoacetate [periplasm]. Acetoacetate transport via diffusion (extracellular to periplasm), encoded by SEED_fig_67572_6_peg_1828 or SEED_fig_67572_6_peg_3121.
- Acetaldehyde [extracellular space] <-> Acetaldehyde [periplasm]. Acetaldehyde transport via diffusion (extracellular to periplasm), encoded by SEED_fig_67572_6_peg_1828 or SEED_fig_67572_6_peg_3121 or SEED_fig_67572_6_peg_771.
- N-Acetyl-D-galactosamine 1-phosphate [extracellular space] <-> N-Acetyl-D-galactosamine 1-phosphate [periplasm]. N-acetyl-D-galactosamine 1-phosphate transport via diffusion (extracellular to periplasm), encoded by SEED_fig_67572_6_peg_1828 or SEED_fig_67572_6_peg_3121 or SEED_fig_67572_6_peg_771.
- N-Acetyl-D-glucosamine 1-phosphate [extracellular space] <-> N-Acetyl-D-glucosamine 1-phosphate [periplasm]. N-acetyl-D-glucosamine 1-phosphate transport via diffusion (extracellular to periplasm), encoded by SEED_fig_67572_6_peg_1828 or SEED_fig_67572_6_peg_3121 or SEED_fig_67572_6_peg_771.
- N-Acetyl-D-glucosamine [extracellular space] <-> N-Acetyl-D-glucosamine [periplasm]. N-Acetyl-D-glucosamine transport via diffusion (extracellular to periplasm), encoded by SEED_fig_67572_6_peg_1828 or SEED_fig_67572_6_peg_3121 or SEED_fig_67572_6_peg_771.
- N-Acetyl-D-mannosamine [extracellular space] <-> N-Acetyl-D-mannosamine [periplasm]. N-acetyl-D-mannosamine transport via diffusion (extracellular to periplasm), encoded by SEED_fig_67572_6_peg_1828 or SEED_fig_67572_6_peg_3121 or SEED_fig_67572_6_peg_771.
- N-Acetylmuramate [extracellular space] -> N-Acetylmuramate [periplasm]. N-acetylmuramate transport via diffusion (extracellular to periplasm), encoded by SEED_fig_67572_6_peg_1828 or SEED_fig_67572_6_peg_3121 or SEED_fig_67572_6_peg_771.
- O-Acetyl-L-serine [extracellular space] <-> O-Acetyl-L-serine [periplasm]. O-Acetyl-L-serine transport via diffusion (extracellular to periplasm), encoded by SEED_fig_67572_6_peg_1828 or SEED_fig_67572_6_peg_3121 or SEED_fig_67572_6_peg_771.
- Acetate [extracellular space] <-> Acetate [periplasm]. Acetate transport via diffusion (extracellular to periplasm), encoded by SEED_fig_67572_6_peg_1828 or SEED_fig_67572_6_peg_1998 or SEED_fig_67572_6_peg_3121 or SEED_fig_67572_6_peg_491 or SEED_fig_67572_6_peg_771.
- Adenine [extracellular space] <-> Adenine [periplasm]. Adenine transport via diffusion (extracellular to periplasm), encoded by SEED_fig_67572_6_peg_1828 or SEED_fig_67572_6_peg_3121 or SEED_fig_67572_6_peg_771.
- Agmatine [extracellular space] <-> Agmatine [periplasm]. Agmatine transport via diffusion (extracellular to periplasm), encoded by SEED_fig_67572_6_peg_1828 or SEED_fig_67572_6_peg_3121 or SEED_fig_67572_6_peg_771.
- 2-Oxoglutarate [extracellular space] <-> 2-Oxoglutarate [periplasm]. Alpha-ketoglutarate transport via diffusion (extracellular to periplasm), encoded by SEED_fig_67572_6_peg_1828 or SEED_fig_67572_6_peg_3121 or SEED_fig_67572_6_peg_771.
- D-Alanyl-D-alanine [extracellular space] <-> D-Alanyl-D-alanine [periplasm]. D-alanyl-D-alanine (DalaDala) transport via diffusion (extracellular to periplasm), encoded by SEED_fig_67572_6_peg_1828 or SEED_fig_67572_6_peg_3121 or SEED_fig_67572_6_peg_771.
- L-Alanine [extracellular space] <-> L-Alanine [periplasm]. L-alanine transport via diffusion (extracellular to periplasm), encoded by SEED_fig_67572_6_peg_1828 or SEED_fig_67572_6_peg_3121 or SEED_fig_67572_6_peg_771.
- Allantoin [extracellular space] <-> Allantoin [periplasm]. Allantoin transport via diffusion (extracellular to periplasm), encoded by SEED_fig_67572_6_peg_1828 or SEED_fig_67572_6_peg_3121.
- AMP [extracellular space] <-> AMP [periplasm]. AMP transport via diffusion (extracellular to periplasm), encoded by SEED_fig_67572_6_peg_1828 or SEED_fig_67572_6_peg_3121 or SEED_fig_67572_6_peg_771.
- N-Acetyl-D-glucosamine(anhydrous)N-Acetylmuramic acid [extracellular space] <-> N-Acetyl-D-glucosamine(anhydrous)N-Acetylmuramic acid [periplasm]. GlcNAc-anhMurNAc transport via diffusion (extracellular to periplasm), encoded by SEED_fig_67572_6_peg_1828 or SEED_fig_67572_6_peg_3121 or SEED_fig_67572_6_peg_771.
- L-Arabinose [extracellular space] <-> L-Arabinose [periplasm]. L-arabinose transport via diffusion (extracellular to periplasm), encoded by SEED_fig_67572_6_peg_1828 or SEED_fig_67572_6_peg_3121 or SEED_fig_67572_6_peg_771.
- Arbutin [extracellular space] -> Arbutin [periplasm]. Arbutin transport via diffusion (extracellular to periplasm), encoded by SEED_fig_67572_6_peg_1828 or SEED_fig_67572_6_peg_3121.
- L-Arginine [extracellular space] <-> L-Arginine [periplasm]. L-arginine transport via diffusion (extracellular to periplasm), encoded by SEED_fig_67572_6_peg_1828 or SEED_fig_67572_6_peg_3121 or SEED_fig_67572_6_peg_771.
- L-Ascorbate [extracellular space] <-> L-Ascorbate [periplasm]. L-ascorbate transport via diffusion (extracellular to periplasm), encoded by SEED_fig_67572_6_peg_1828 or SEED_fig_67572_6_peg_3121 or SEED_fig_67572_6_peg_771.
- L-Asparagine [extracellular space] <-> L-Asparagine [periplasm]. L-asparagine transport via diffusion (extracellular to periplasm), encoded by SEED_fig_67572_6_peg_1828 or SEED_fig_67572_6_peg_3121 or SEED_fig_67572_6_peg_771.
- Arsenite [extracellular space] <-> Arsenite [periplasm]. Arsenite transport via diffusion (extracellular to periplasm), encoded by SEED_fig_67572_6_peg_1828 or SEED_fig_67572_6_peg_3121 or SEED_fig_67572_6_peg_771.
- L-Aspartate [extracellular space] <-> L-Aspartate [periplasm]. L-aspartate transport via diffusion (extracellular to periplasm), encoded by SEED_fig_67572_6_peg_1828 or SEED_fig_67572_6_peg_3121 or SEED_fig_67572_6_peg_771.
- Butyrate (n-C4:0) [extracellular space] <-> Butyrate (n-C4:0) [periplasm]. Butyrate transport via diffusion (extracellular to periplasm), encoded by SEED_fig_67572_6_peg_1828 or SEED_fig_67572_6_peg_1998 or SEED_fig_67572_6_peg_3121 or SEED_fig_67572_6_peg_491 or SEED_fig_67572_6_peg_771.
- Calcium [extracellular space] <-> Calcium [periplasm]. Calcium (Ca+2) transport via diffusion (extracellular to periplasm) (EC 3.6.3.8), encoded by SEED_fig_67572_6_peg_1828 or SEED_fig_67572_6_peg_1998 or SEED_fig_67572_6_peg_3121 or SEED_fig_67572_6_peg_491 or SEED_fig_67572_6_peg_771.
- Cadmium [extracellular space] <-> Cadmium [periplasm]. Cadmium (Cd+2) transport via diffusion (extracellular to periplasm), encoded by SEED_fig_67572_6_peg_1828 or SEED_fig_67572_6_peg_1998 or SEED_fig_67572_6_peg_3121 or SEED_fig_67572_6_peg_491 or SEED_fig_67572_6_peg_771.
- Cys-Gly [extracellular space] <-> Cys-Gly [periplasm]. L-Cysteinylglycine transport via diffusion (extracellular to periplasm), encoded by SEED_fig_67572_6_peg_1828 or SEED_fig_67572_6_peg_3121 or SEED_fig_67572_6_peg_771.
- Choline [extracellular space] <-> Choline [periplasm]. Choline transport via diffusion (extracellular to periplasm), encoded by SEED_fig_67572_6_peg_1828 or SEED_fig_67572_6_peg_3121 or SEED_fig_67572_6_peg_771.
- N,N'-diacetylchitobiose [extracellular space] <-> N,N'-diacetylchitobiose [periplasm]. Chitobiose transport via diffusion (extracellular to periplasm), encoded by SEED_fig_67572_6_peg_1828 or SEED_fig_67572_6_peg_3121.
- Citrate [extracellular space] <-> Citrate [periplasm]. Citrate transport via diffusion (extracellular to periplasm), encoded by SEED_fig_67572_6_peg_1828 or SEED_fig_67572_6_peg_3121.
- Chloride [extracellular space] <-> Chloride [periplasm]. Chloride (Cl-1) transport via diffusion (extracellular to periplasm), encoded by SEED_fig_67572_6_peg_1828 or SEED_fig_67572_6_peg_1998 or SEED_fig_67572_6_peg_3121 or SEED_fig_67572_6_peg_491 or SEED_fig_67572_6_peg_771.
- CMP [extracellular space] <-> CMP [periplasm]. CMP transport via diffusion (extracellular to periplasm), encoded by SEED_fig_67572_6_peg_1828 or SEED_fig_67572_6_peg_3121 or SEED_fig_67572_6_peg_771.
- Chloramphenicol [extracellular space] <-> Chloramphenicol [periplasm]. Chloramphenicol transport via diffusion (extracellular to periplasm), encoded by SEED_fig_67572_6_peg_1828 or SEED_fig_67572_6_peg_3121.
- CO2 [extracellular space] <-> CO2 [periplasm]. CO2 transport via diffusion (extracellular to periplasm), encoded by SEED_fig_67572_6_peg_1828 or SEED_fig_67572_6_peg_1998 or SEED_fig_67572_6_peg_3121 or SEED_fig_67572_6_peg_491 or SEED_fig_67572_6_peg_771.
- Co2+ [extracellular space] <-> Co2+ [periplasm]. Cobalt (Co+2) transport via diffusion (extracellular to periplasm), encoded by SEED_fig_67572_6_peg_1828 or SEED_fig_67572_6_peg_1998 or SEED_fig_67572_6_peg_3121 or SEED_fig_67572_6_peg_491 or SEED_fig_67572_6_peg_771.
- L-Carnitine [extracellular space] <-> L-Carnitine [periplasm]. L-carnitine transport via diffusion (extracellular to periplasm), encoded by SEED_fig_67572_6_peg_1828 or SEED_fig_67572_6_peg_3121 or SEED_fig_67572_6_peg_771.
- Cu2+ [extracellular space] <-> Cu2+ [periplasm]. Copper (Cu+2) transport via diffusion (extracellular to periplasm), encoded by SEED_fig_67572_6_peg_1828 or SEED_fig_67572_6_peg_1998 or SEED_fig_67572_6_peg_3121 or SEED_fig_67572_6_peg_491 or SEED_fig_67572_6_peg_771.
- Cu+ [extracellular space] <-> Cu+ [periplasm]. Copper (Cu+1) transport via diffusion (extracellular to periplasm), encoded by SEED_fig_67572_6_peg_1828 or SEED_fig_67572_6_peg_1998 or SEED_fig_67572_6_peg_3121 or SEED_fig_67572_6_peg_491 or SEED_fig_67572_6_peg_771.
- Hydrogen cyanide [extracellular space] <-> Hydrogen cyanide [periplasm]. Cyanide transport via diffusion (extracellular to periplasm), encoded by SEED_fig_67572_6_peg_1828 or SEED_fig_67572_6_peg_3121 or SEED_fig_67572_6_peg_771.
- L-Cysteine [extracellular space] <-> L-Cysteine [periplasm]. L-cysteine transport via diffusion (extracellular to periplasm), encoded by SEED_fig_67572_6_peg_1828 or SEED_fig_67572_6_peg_3121 or SEED_fig_67572_6_peg_771.
- Cytidine [extracellular space] <-> Cytidine [periplasm]. Cytidine transport via diffusion (extracellular to periplasm), encoded by SEED_fig_67572_6_peg_1828 or SEED_fig_67572_6_peg_3121 or SEED_fig_67572_6_peg_771.
- D-Alanine [extracellular space] <-> D-Alanine [periplasm]. D-Alanine transport via diffusion (extracellular to periplasm), encoded by SEED_fig_67572_6_peg_1828 or SEED_fig_67572_6_peg_3121 or SEED_fig_67572_6_peg_771.
- DAMP [extracellular space] <-> DAMP [periplasm]. DAMP transport via diffusion (extracellular to periplasm), encoded by SEED_fig_67572_6_peg_1828 or SEED_fig_67572_6_peg_3121 or SEED_fig_67572_6_peg_771.
- D Arabinose [extracellular space] <-> D Arabinose [periplasm]. D-arabinose transport via diffusion (extracellular to periplasm), encoded by SEED_fig_67572_6_peg_1828 or SEED_fig_67572_6_peg_3121.
- Decanoate (n-C10:0) [extracellular space] <-> Decanoate (n-C10:0) [periplasm]. Decanoate transport via diffusion (extracellular to periplasm), encoded by SEED_fig_67572_6_peg_1828 or SEED_fig_67572_6_peg_3121 or SEED_fig_67572_6_peg_771.
- DCMP [extracellular space] <-> DCMP [periplasm]. DCMP transport via diffusion (extracellular to periplasm), encoded by SEED_fig_67572_6_peg_1828 or SEED_fig_67572_6_peg_3121 or SEED_fig_67572_6_peg_771.
- 2-Dehydro-3-deoxy-D-gluconate [extracellular space] <-> 2-Dehydro-3-deoxy-D-gluconate [periplasm]. 2-dehydro-3-deoxy-D-gluconate transport via diffusion (extracellular to periplasm), encoded by SEED_fig_67572_6_peg_1828 or SEED_fig_67572_6_peg_3121 or SEED_fig_67572_6_peg_771.
- DGMP [extracellular space] <-> DGMP [periplasm]. DGMP transport via diffusion (extracellular to periplasm), encoded by SEED_fig_67572_6_peg_1828 or SEED_fig_67572_6_peg_3121 or SEED_fig_67572_6_peg_771.
- Deoxyguanosine [extracellular space] <-> Deoxyguanosine [periplasm]. Deoxyguanosine transport via diffusion (extracellular to periplasm), encoded by SEED_fig_67572_6_peg_1828 or SEED_fig_67572_6_peg_3121 or SEED_fig_67572_6_peg_771.
- Dihydroxyacetone [extracellular space] <-> Dihydroxyacetone [periplasm]. Dihydroxyacetone transport via diffusion (extracellular to periplasm), encoded by SEED_fig_67572_6_peg_1828 or SEED_fig_67572_6_peg_3121 or SEED_fig_67572_6_peg_771.
- DIMP [extracellular space] <-> DIMP [periplasm]. DIMP transport via diffusion (extracellular to periplasm), encoded by SEED_fig_67572_6_peg_1828 or SEED_fig_67572_6_peg_3121 or SEED_fig_67572_6_peg_771.
- Deoxyinosine [extracellular space] <-> Deoxyinosine [periplasm]. Deoxyinosine transport via diffusion (extracellular to periplasm), encoded by SEED_fig_67572_6_peg_1828 or SEED_fig_67572_6_peg_3121 or SEED_fig_67572_6_peg_771.
- D-Lactate [extracellular space] <-> D-Lactate [periplasm]. D-lactate transport via diffusion (extracellular to periplasm), encoded by SEED_fig_67572_6_peg_1828 or SEED_fig_67572_6_peg_3121 or SEED_fig_67572_6_peg_771.
- Dimethyl sulfoxide [extracellular space] <-> Dimethyl sulfoxide [periplasm]. Dimethyl sulfoxide transport via diffusion (extracellular to periplasm), encoded by SEED_fig_67572_6_peg_1828 or SEED_fig_67572_6_peg_3121 or SEED_fig_67572_6_peg_771.
- Dimethyl sulfide [extracellular space] <-> Dimethyl sulfide [periplasm]. Dimethyl sulfide transport via diffusion (extracellular to periplasm), encoded by SEED_fig_67572_6_peg_1828 or SEED_fig_67572_6_peg_3121 or SEED_fig_67572_6_peg_771.
- Dopamine [extracellular space] <-> Dopamine [periplasm]. Dopamine transport via diffusion (extracellular to periplasm), encoded by SEED_fig_67572_6_peg_1828 or SEED_fig_67572_6_peg_3121 or SEED_fig_67572_6_peg_771.
- Doxorubicin [extracellular space] <-> Doxorubicin [periplasm]. Doxorubicin transport via diffusion (extracellular to periplasm), encoded by SEED_fig_67572_6_peg_1828 or SEED_fig_67572_6_peg_3121.
- Deoxyribose [extracellular space] <-> Deoxyribose [periplasm]. Deoxyribose transport via diffusion extracellular to periplasm, encoded by SEED_fig_67572_6_peg_1828 or SEED_fig_67572_6_peg_3121.
- DTMP [extracellular space] <-> DTMP [periplasm]. DTMP transport via diffusion (extracellular to periplasm), encoded by SEED_fig_67572_6_peg_1828 or SEED_fig_67572_6_peg_3121 or SEED_fig_67572_6_peg_771.
- DUMP [extracellular space] <-> DUMP [periplasm]. DUMP transport via diffusion (extracellular to periplasm), encoded by SEED_fig_67572_6_peg_1828 or SEED_fig_67572_6_peg_3121 or SEED_fig_67572_6_peg_771.
- Ethanolamine [extracellular space] <-> Ethanolamine [periplasm]. Ethanolamine transport via diffusion (extracellular), encoded by SEED_fig_67572_6_peg_1828 or SEED_fig_67572_6_peg_3121 or SEED_fig_67572_6_peg_771.
- Ethanol [extracellular space] <-> Ethanol [periplasm]. Ethanol transport via diffusion (extracellular to periplasm), encoded by SEED_fig_67572_6_peg_1828 or SEED_fig_67572_6_peg_1998 or SEED_fig_67572_6_peg_3121 or SEED_fig_67572_6_peg_491 or SEED_fig_67572_6_peg_771.
- Formaldehyde [extracellular space] <-> Formaldehyde [periplasm]. Formaldehyde transport via diffusion (extracellular to periplasm), encoded by SEED_fig_67572_6_peg_1828 or SEED_fig_67572_6_peg_3121 or SEED_fig_67572_6_peg_771.
- Fe2+ [extracellular space] <-> Fe2+ [periplasm]. Iron (II) transport via diffusion (extracellular to periplasm), encoded by SEED_fig_67572_6_peg_1828 or SEED_fig_67572_6_peg_1998 or SEED_fig_67572_6_peg_3121 or SEED_fig_67572_6_peg_491 or SEED_fig_67572_6_peg_771.
- Fe3+ [extracellular space] <-> Fe3+ [periplasm]. Iron (III) transport via diffusion (extracellular to periplasm), encoded by SEED_fig_67572_6_peg_1828 or SEED_fig_67572_6_peg_1998 or SEED_fig_67572_6_peg_3121 or SEED_fig_67572_6_peg_491 or SEED_fig_67572_6_peg_771.
- Formamide [extracellular space] <-> Formamide [periplasm]. Formamide transport via diffusion extracellular to periplasm, encoded by SEED_fig_67572_6_peg_1828 or SEED_fig_67572_6_peg_3121.
- Formate [extracellular space] <-> Formate [periplasm]. Formate transport via diffusion (extracellular to periplasm), encoded by SEED_fig_67572_6_peg_1828 or SEED_fig_67572_6_peg_1998 or SEED_fig_67572_6_peg_3121 or SEED_fig_67572_6_peg_491 or SEED_fig_67572_6_peg_771.
- D-Fructose [extracellular space] <-> D-Fructose [periplasm]. D-fructose transport via diffusion (extracellular to periplasm), encoded by SEED_fig_67572_6_peg_1828 or SEED_fig_67572_6_peg_3121 or SEED_fig_67572_6_peg_771.
- D-Fructuronate [extracellular space] <-> D-Fructuronate [periplasm]. D-fructuronate transport via diffusion (extracellular), encoded by SEED_fig_67572_6_peg_1828 or SEED_fig_67572_6_peg_3121 or SEED_fig_67572_6_peg_771.
- L-Fucose [extracellular space] <-> L-Fucose [periplasm]. L-fucose transport via diffusion (extracellular to periplasm), encoded by SEED_fig_67572_6_peg_1828 or SEED_fig_67572_6_peg_3121 or SEED_fig_67572_6_peg_771.
- Fumarate [extracellular space] <-> Fumarate [periplasm]. Fumarate transport via diffusion (extracellular to periplasm), encoded by SEED_fig_67572_6_peg_1828 or SEED_fig_67572_6_peg_3121 or SEED_fig_67572_6_peg_771.
- Fusidic acid [extracellular space] <-> Fusidic acid [periplasm]. Fusidic acid transport via diffusion (extracellular to periplasm), encoded by SEED_fig_67572_6_peg_1828 or SEED_fig_67572_6_peg_3121.
- D-Glucose 1-phosphate [extracellular space] <-> D-Glucose 1-phosphate [periplasm]. D-glucose 1-phosphate transport via diffusion, encoded by SEED_fig_67572_6_peg_1828 or SEED_fig_67572_6_peg_3121 or SEED_fig_67572_6_peg_771.
- Sn-Glycero-3-phosphocholine [extracellular space] <-> Sn-Glycero-3-phosphocholine [periplasm]. Glycero-3-phosphocholine transport via diffusion (extracellular to periplasm), encoded by SEED_fig_67572_6_peg_1828 or SEED_fig_67572_6_peg_3121 or SEED_fig_67572_6_peg_771.
- Sn-Glycero-3-phosphoethanolamine [extracellular space] <-> Sn-Glycero-3-phosphoethanolamine [periplasm]. Glycero-3-phosphoethanolamine transport via diffusion (extracellular to periplasm), encoded by SEED_fig_67572_6_peg_1828 or SEED_fig_67572_6_peg_3121 or SEED_fig_67572_6_peg_771.
- Glycerophosphoglycerol [extracellular space] <-> Glycerophosphoglycerol [periplasm]. Glycerophoglycerol transport via diffusion (extracellular to periplasm), encoded by SEED_fig_67572_6_peg_1828 or SEED_fig_67572_6_peg_3121 or SEED_fig_67572_6_peg_771.
- Sn-Glycero-3-phospho-1-inositol [extracellular space] <-> Sn-Glycero-3-phospho-1-inositol [periplasm]. Glycero-3-phospho-1-inositol transport via diffusion (extracellular to periplasm), encoded by SEED_fig_67572_6_peg_1828 or SEED_fig_67572_6_peg_3121 or SEED_fig_67572_6_peg_771.
- Glycerophosphoserine [extracellular space] <-> Glycerophosphoserine [periplasm]. Glycerophosphserine transport via diffusion (extracellular to periplasm), encoded by SEED_fig_67572_6_peg_1828 or SEED_fig_67572_6_peg_3121 or SEED_fig_67572_6_peg_771.
- Alpha-D-Galactose 1-phosphate [extracellular space] <-> Alpha-D-Galactose 1-phosphate [periplasm]. D-galactose 1-phosphate transport via diffusion (extracellular to periplasm), encoded by SEED_fig_67572_6_peg_1828 or SEED_fig_67572_6_peg_3121 or SEED_fig_67572_6_peg_771.
- D-Galactarate [extracellular space] <-> D-Galactarate [periplasm]. D-galactarte transport via diffusion (extracellular to periplasm), encoded by SEED_fig_67572_6_peg_1828 or SEED_fig_67572_6_peg_3121 or SEED_fig_67572_6_peg_771.
- D-Galactose [extracellular space] <-> D-Galactose [periplasm]. D-galactose transport via diffusion (extracellular to periplasm), encoded by SEED_fig_67572_6_peg_1828 or SEED_fig_67572_6_peg_3121 or SEED_fig_67572_6_peg_771.
- Galactitol [extracellular space] <-> Galactitol [periplasm]. Galactitol transport via diffusion (extracellular to periplasm), encoded by SEED_fig_67572_6_peg_1828 or SEED_fig_67572_6_peg_3121 or SEED_fig_67572_6_peg_771.
- D-Galacturonate [extracellular space] <-> D-Galacturonate [periplasm]. D-galacturonate transport via diffusion (extracellular to periplasm), encoded by SEED_fig_67572_6_peg_1828 or SEED_fig_67572_6_peg_1998 or SEED_fig_67572_6_peg_3121 or SEED_fig_67572_6_peg_491 or SEED_fig_67572_6_peg_771.
- D-Glucosamine [extracellular space] <-> D-Glucosamine [periplasm]. D-glucosamine transport via diffusion (extracellular to periplasm), encoded by SEED_fig_67572_6_peg_1828 or SEED_fig_67572_6_peg_3121 or SEED_fig_67572_6_peg_771.
- D-Gluconate [extracellular space] <-> D-Gluconate [periplasm]. D-gluconate transport via diffusion (extracellular to periplasm), encoded by SEED_fig_67572_6_peg_1828 or SEED_fig_67572_6_peg_3121 or SEED_fig_67572_6_peg_771.
- D-Glucarate [extracellular space] <-> D-Glucarate [periplasm]. D-glucarate transport via diffusion (extracellular to periplasm), encoded by SEED_fig_67572_6_peg_1828 or SEED_fig_67572_6_peg_3121 or SEED_fig_67572_6_peg_771.
- D-Glucose [extracellular space] <-> D-Glucose [periplasm]. Glucose transport via diffusion (extracellular to periplasm), encoded by SEED_fig_67572_6_peg_1828 or SEED_fig_67572_6_peg_2177 or SEED_fig_67572_6_peg_3121 or SEED_fig_67572_6_peg_771.
- D-Glucuronate 1-phosphate [extracellular space] <-> D-Glucuronate 1-phosphate [periplasm]. D-glucuronate 1-phosphate transport via diffusion (extracellular to periplasm), encoded by SEED_fig_67572_6_peg_1828 or SEED_fig_67572_6_peg_3121 or SEED_fig_67572_6_peg_771.
- D-Glucuronate [extracellular space] <-> D-Glucuronate [periplasm]. D-glucuronat transport via diffusion (extracellular to periplasm), encoded by SEED_fig_67572_6_peg_1828 or SEED_fig_67572_6_peg_1998 or SEED_fig_67572_6_peg_3121 or SEED_fig_67572_6_peg_491 or SEED_fig_67572_6_peg_771.
- L-Glutamine [extracellular space] <-> L-Glutamine [periplasm]. L-glutamine transport via diffusion (extracellular to periplasm), encoded by SEED_fig_67572_6_peg_1828 or SEED_fig_67572_6_peg_3121 or SEED_fig_67572_6_peg_771.
- L-Glutamate [extracellular space] <-> L-Glutamate [periplasm]. L-glutamate transport via diffusion (extracellular to periplasm), encoded by SEED_fig_67572_6_peg_1828 or SEED_fig_67572_6_peg_3121 or SEED_fig_67572_6_peg_771.

Subsystem: Transport, Outer Membrane Porin